A KEGG organism pathway
Organism: Clostridium botulinum Ba4 (Prokaryotes > Bacteria > Clostridia > Clostridium)
Projected from a reference pathway through KEGG orthologs, so not all of it need apply to this organism.

Interactions and regulation (reference wiring, genes placed by orthology):
CLJ_B0388 [agrD]/CLJ_B0395 [agrD] is linked to CLJ_B1229 [agrC] via AIP-1/AIP-2/AIP-3.
CLJ_B1229 [agrC] activates CLJ_B1228 [agrA] by phosphorylation.
CLJ_B1228 [agrA] induces expression of CLJ_B1228 [agrA], CLJ_B1229 [agrC], CLJ_B0388 [agrD]/CLJ_B0395 [agrD] and CLJ_B0387 [agrB]/CLJ_B0394 [agrB].
luxS is linked to R-THMF (relation type not given).
CLJ_B0387 [agrB]/CLJ_B0394 [agrB] is linked to CLJ_B1229 [agrC] via GBAP.
CLJ_B2128 [nisK]/CLJ_B1693 [nisK] activates CLJ_B1692 [nisR]/CLJ_B2129 [nisR] by phosphorylation.
CLJ_B1692 [nisR]/CLJ_B2129 [nisR] induces expression of CLJ_B2234 [nisT], CLJ_B2128 [nisK]/CLJ_B1693 [nisK], CLJ_B1692 [nisR]/CLJ_B2129 [nisR], CLJ_B1689 [nisF], CLJ_B1690 [nisE] and CLJ_B1691 [nisG].

Genes:
luxS (CLJ_B0791): S-ribosylhomocysteinase LuxS [K07173; EC 4.4.1.21]
hfq (CLJ_B1975): RNA chaperone Hfq [K03666]
CLJ_B2388: phenazine biosynthesis protein, PhzF family [K06998; EC 5.3.3.17]
CLJ_B2119: glutamate decarboxylase [K01580; EC 4.1.1.15]
CLJ_B2699: amino acid permease family protein [K20265]
CLJ_B0399: amino acid permease family protein [K20265]
CLJ_B1155: putative ABC transporter, solute-binding protein [K02055]
CLJ_B1157: ABC transporter, permease protein [K02053]
CLJ_B1156: putative polyamine transport system, permease protein [K02054]
CLJ_B1158: ABC transporter, ATP-binding protein [K02052]
CLJ_B0527: putative high-affinity branched-chain amino acid ABC transporter, amino acid-binding protein [K01999]
CLJ_B0528: high-affinity branched-chain amino acid ABC transporter, permease protein [K01997]
CLJ_B0529: putative high-affinity branched-chain amino acid ABC transporter, permease protein [K01998]
CLJ_B0530: putative high-affinity branched chain amino acid ABC transporter, ATP-binding protein [K01995]
CLJ_B0531: putative high-affinity branched chain amino acid ABC transporter, ATP-binding protein [K01996]
CLJ_B2814: AMP-binding protein [K01897; EC 6.2.1.3]
CLJ_B1006: transcriptional regulator, Crp/Fnr family [K10914]
CLJ_B1453: transcriptional regulator, Crp/Fnr family [K10914]
ribD (CLJ_B3120): riboflavin biosynthesis protein RibD [K11752; EC 3.5.4.26, 1.1.1.193]
CLJ_B1652: conserved hypothetical protein [K09936]
CLJ_B0902: putative membrane protein [K09936]
CLJ_B3664: putative membrane protein [K09936]
CLJ_B3918: putative membrane protein [K09936]
CLJ_B0388: putative autoinducer prepeptide [K07800]
CLJ_B0395: hypothetical protein [K07800]
CLJ_B0387: putative accessory gene regulator protein B [K07813]
CLJ_B0394: putative accessory gene regulator protein B [K07813]
CLJ_B1229: sensor histidine kinase [K07706; EC 2.7.13.3]
CLJ_B1228: DNA-binding response regulator, LytTr family [K07707]
CLJ_B3422: oligopeptide/dipeptide ABC transporter, oligopeptide/dipeptide-binding protein [K15580]
CLJ_B3545: bacterial extracellular solute-binding protein, family 5 [K15580]
CLJ_B3421: oligopeptide/dipeptide ABC transporter, permease protein [K15581]
CLJ_B3420: oligopeptide/dipeptide ABC transporter, permease protein [K15582]
CLJ_B3419: oligopeptide/dipeptide ABC transporter, ATP-binding protein [K15583]
CLJ_B3418: oligopeptide/dipeptide ABC transporter, ATP-binding protein [K10823]
CLJ_B1268: putative oligopeptide ABC transporter, oligopeptide-binding protein [K02035]
CLJ_B1864: peptide/opine/nickel uptake ABC transporter, PepT family, substrate-binding protein [K02035]
CLJ_B0856: methyl-accepting chemotaxis protein/bacterial extracellular solute-binding protein, family 5 [K02035]
CLJ_B1473: peptide/opine/nickel uptake ABC transporter, PepT family, substrate-binding protein [K02035]
CLJ_B1267: putative oligopeptide ABC transporter, permease protein [K02033]
CLJ_B1865: peptide/opine/nickel uptake ABC transporter, PepT family, permease protein [K02033]
CLJ_B1474: peptide/opine/nickel uptake ABC transporter, PepT family, permease protein [K02033]
CLJ_B1266: putative oligopeptide ABC transporter, permease protein [K02034]
CLJ_B1866: peptide/opine/nickel uptake ABC transporter, PepT family, permease protein [K02034]
CLJ_B1475: peptide/opine/nickel uptake ABC transporter, PepT family, permease protein [K02034]
CLJ_B1867: peptide/opine/nickel uptake ABC transporter, PepT family, ATP-binding protein [K02031]
CLJ_B3984: putative sporulation protein/membrane protein insertase, OxaA family [K03217]
secE (CLJ_B3803): preprotein translocase, SecE subunit [K03073]
secG (CLJ_B0279): preprotein translocase, SecG subunit [K03075]
secY (CLJ_B3769): preprotein translocase, SecY subunit [K03076]
yajC (CLJ_B3332): preprotein translocase, YajC subunit [K03210]
secA (CLJ_B0217): preprotein translocase, SecA subunit [K03070; EC 7.4.2.8]
ftsY (CLJ_B2676): signal recognition particle-docking protein FtsY [K03110]
ffh (CLJ_B2674): signal recognition particle protein [K03106; EC 3.6.5.4]
spo0A (CLJ_B2058): sporulation transcription factor Spo0A [K07699]
CLJ_B2864: putative phospholipase C [K01114; EC 3.1.4.3]
CLJ_B2234: putative lantibiotic ABC transporter,ATP-binding protein [K20485]
CLJ_B2128: sensor histidine kinase [K20487; EC 2.7.13.3]
CLJ_B1693: putative lantibiotic biosynthesis sensor histidine kinase [K20487; EC 2.7.13.3]
CLJ_B1692: putative lantibiotic biosynthesis regulatory protein [K20488]
CLJ_B2129: DNA-binding response regulator [K20488]
CLJ_B1689: antibiotic ABC transporter, ATP-binding protein [K20490]
CLJ_B1690: putative lantibiotic ABC transporter, permease protein [K20491]
CLJ_B1691: putative lantibiotic ABC transporter, permease protein [K20492]

Name of this pathway: Quorum sensing - Clostridium botulinum Ba4
KEGG pathway cbi02024
Class: Cellular Processes > Cellular community - prokaryotes
